KBase model GCF_000619905.2: Glyoxylate and dicarboxylate metabolism
Organism: Nitrosospira briensis C-128
10 reactions and 8 genes.
The model file names no subsystems; reactions are grouped by the subsystem or pathway that their identifiers have in BiGG, VMH, KEGG or MetaCyc, so a group may be only a fragment of its pathway.

1. (R)-Glycerate:NAD+ oxidoreductase (rxn01280_c0), EC 1.1.1.60
   NAD + Glycerate <=> NADH + H+ + Tartronate semialdehyde  (cytosol)
   Genes: F822_RS07285

2. (R)-Glycerate:NADP+ oxidoreductase (rxn01281_c0), EC 1.1.1.60
   NADP + Glycerate <=> NADPH + H+ + Tartronate semialdehyde  (cytosol)
   Genes: F822_RS07285

3. hydrogen-peroxide:hydrogen-peroxide oxidoreductase (rxn00006_c0), EC 1.11.1.21, 1.11.1.6
   2 H2O2 => 2 H2O + O2  (cytosol)
   Genes: F822_RS00235

4. L-Glutamate:ferredoxin oxidoreductase (transaminating) (rxn12822_c0), EC 1.4.7.1
   2 L-Glutamate + 2 Oxidizedferredoxin <=> 2-Oxoglutarate + L-Glutamine + 2 H+ + 2 Reducedferredoxin  (cytosol)
   Genes: F822_RS14470

5. 2-Phosphoglycolate phosphohydrolase (rxn00980_c0), EC 3.1.3.18
   H2O + 2-Phosphoglycolate => Phosphate + Glycolate  (cytosol)
   Genes: F822_RS10455

6. Glycolate:oxygen 2-oxidoreductase (rxn00333_c0), EC 1.1.3.15
   O2 + Glycolate => H2O2 + Glyoxalate  (cytosol)
   Genes: F822_RS07280

7. aldehyde dehydrogenase (glyoxylate, NAD) (rxn05734_c0)
   H2O + NAD + Glyoxalate <=> NADH + 2 H+ + Oxalate  (cytosol)
   Genes: F822_RS02080 and F822_RS07545

8. (3S)-3-carboxy-3-hydroxypropanoyl-CoA glyoxylate-lyase (acetyl-CoA-forming) (rxn00331_c0), EC 4.1.3.24
   Malyl-CoA <=> Acetyl-CoA + Glyoxalate  (cytosol)
   Genes: F822_RS03075

9. Formate:NAD+ oxidoreductase (rxn00371_c0), EC 1.17.1.9, 1.2.1.2
   NAD + Formate => NADH + CO2  (cytosol)

10. glycolaldehyde:NAD+ oxidoreductase (rxn00979_c0), EC 1.2.1.21
   H2O + NAD + Glycolaldehyde => NADH + 2 H+ + Glycolate  (cytosol)